One subsystem of 2011007.0 (lanl/friendlyNets), a genome-scale metabolic model of Bacillus sp. FJAT-45037: 4 reactions and 4 genes.
The model file names no subsystems; reactions are grouped by the subsystem or pathway that their identifiers have in BiGG, VMH, KEGG or MetaCyc, so a group may be only a fragment of its pathway.

- D-Tagatose 6-phosphate + ATP => D-Tagatose 1,6-biphosphate + ADP + H+ in the cytosol. ATP:D-tagatose-6-phosphate 1-phosphotransferase (EC 2.7.1.11, 2.7.1.144, 2.7.1.56), encoded by WP_100373741.1.
- UDP-glucose <=> UDP-galactose in the cytosol. UDPglucose 4-epimerase (EC 5.1.3.2), encoded by WP_100374148.1.
- Sucrose + H2O => D-Glucose + D-Fructose in the cytosol. sucrose glucohydrolase (EC 3.2.1.10, 3.2.1.20, 3.2.1.48), encoded by WP_100374260.1.
- N-Acetyl-D-galactosamine 6-phosphate + H2O <=> D-Galactosamine 6-phosphate + Acetate in the cytosol. N-Acetyl-D-galactosamine 6-phosphate amidohydrolase (EC 3.5.1.25), encoded by WP_269799262.1.

Genes: WP_100373741.1, WP_100374148.1, WP_100374260.1, WP_269799262.1

Subsystem: Galactose metabolism